Pathway: Peroxisome - Lactobacillus delbrueckii subsp. bulgaricus ATCC BAA-365
KEGG pathway lbu04146
Organism: Lactobacillus delbrueckii subsp. bulgaricus ATCC BAA-365 (Prokaryotes > Bacteria > Bacilli > Lactobacillus)
Genes are placed on KEGG's reference pathway by orthology. The organism may not use every step.
Class: Cellular Processes > Transport and catabolism

## Genes
* LBUL_0433: NUDIX family hydrolase [K03426; EC 3.6.1.22]
* LBUL_0906: mevalonate kinase [K00869; EC 2.7.1.36]
